Fatty Acid Degradation in Xanthomonas campestris pv. campestris str. ATCC 33913
Subsystem of Xanthomonas_campestris_pv._campestris_str._ATCC_33913_SEED_model (yw595/SEED), a genome-scale metabolic model of Xanthomonas campestris pv. campestris str. ATCC 33913. It holds 5 reactions and 10 genes.
The model file names no subsystems; reactions are grouped by the subsystem or pathway that their identifiers have in BiGG, VMH, KEGG or MetaCyc, so a group may be only a fragment of its pathway.

reaction | equation | compartment | EC | gene rule | PMID
(S)-3-Hydroxybutanoyl-CoA:NAD+ oxidoreductase | NAD + (S)-3-Hydroxybutyryl-CoA ⇌ NADH + H+ + Acetoacetyl-CoA | cytosol | 1.1.1.35 | (peg.1356) or (peg.2114) | -
Acetyl-CoA:acetyl-CoA C-acetyltransferase | 2 Acetyl-CoA ⇌ CoA + Acetoacetyl-CoA | cytosol | 2.3.1.9 | (peg.2113) or (peg.401) or (peg.220) or (peg.1389) or (peg.2113) or (peg.220) or (peg.1389) | -
(S)-3-Hydroxybutanoyl-CoA 3-epimerase | (S)-3-Hydroxybutyryl-CoA ⇌ (R)-3-Hydroxybutanoyl-CoA | cytosol | 5.1.2.3 | peg.1356 | -
(S)-3-Hydroxybutanoyl-CoA hydro-lyase | (S)-3-Hydroxybutyryl-CoA ⇌ H2O + Crotonyl-CoA | cytosol | 4.2.1.17 | (peg.1356) or (peg.1226) or (peg.881) or (peg.1646) or (peg.2114) | -
Butanoyl-CoA:oxygen 2-oxidoreductase | FAD + Butyryl-CoA ⇌ Crotonyl-CoA + FADH2 | cytosol | 1.3.3.6 | peg.274 | -